AGORA2 Helicobacter pylori GAM245Ai: Cholesterol metabolism
Organism: Helicobacter pylori GAM245Ai
4 reactions and 3 genes.
Reactions are grouped by the subsystem they have in other AGORA2 strains.

reaction | equation | compartment | EC | gene rule | PMID
DMATT: Dimethylallyltranstransferase | Dimethylallyl diphosphate + Isopentenyl diphosphate → Geranyl diphosphate + Diphosphate | cytoplasm | 2.5.1.1 | unknown genes and HMPREF1408_RS05850 and unknown gene | -
GRTT: Geranyltranstransferase | Geranyl diphosphate + Isopentenyl diphosphate → Farnesyl diphosphate + Diphosphate | cytoplasm | 2.5.1.10 | (unknown gene and HMPREF1408_RS05850 and unknown genes or HMPREF1408_RS05850 | -
FT: Farnesyltranstransferase (Trans, Trans, Cis-Geranylgeranyl Diphosphate-Generating) | Farnesyl diphosphate + Isopentenyl diphosphate → Diphosphate + trans,trans,cis-Geranylgeranyl diphosphate | cytoplasm | 2.5.1.- | HMPREF1408_RS02860 | -
SQLE: Squalene epoxidase (nad[c]) | proton + Nicotinamide adenine dinucleotide - reduced + O2 + squalene → (S)-2,3-epoxysqualene + Water + Nicotinamide adenine dinucleotide | cytoplasm | - | WP_001946344.1 | -